One subsystem of blankName (saracardoso/Metabolic_Models), a genome-scale metabolic model of Homo sapiens: 572 reactions and 55 genes (part 3 of 4).

- H+ + NADPH + O2 + atorvastatin-lactone => H2O + NADP+ + 4-hydroxy-atorvastatin-lactone / para-hydroxy-atorvastatin lactone in the endoplasmic reticulum. oxidation of atorvastatin lactone to 4-hydroxy-atorvastatin-lactone in hepatocytes (EC 1.14.13.-, 1.14.14.1), encoded by CYP3A5 or CYP3A4. PMID 14531725, 9804052, 12036392, 15998357, 16388406, 18720283.
- 4-OH-midazolam-glucuronide [cytosol] => 4-OH-midazolam-glucuronide [extracellular]. efflux of 4-OH-midazolam-glucuronide into hepatic vein, no gene assigned. PMID 18256203, 7199324. Closed in the default model.
- UDP-glucuronate + 4-OH-midazolam => H+ + UDP + 4-OH-midazolam-glucuronide in the endoplasmic reticulum. glucuronidation of 4-OH-midazolam in enterocytes, encoded by UGT2B4 or UGT2B7 or UGT1A4. PMID 8689807, 3196361, 8185679, 18256203, 17998299. Closed in the default model.
- 4-OH-midazolam-glucuronide [endoplasmic reticulum] => 4-OH-midazolam-glucuronide [cytosol]. 4HMDGLUCitr, no gene assigned. Closed in the default model.
- H+ + NADPH + O2 + Midazolam => H2O + NADP+ + 4-OH-midazolam in the endoplasmic reticulum. oxidation of midazolam to 4-OH-midazolam in hepatocytes (EC 1.14.13.-, 1.14.14.1), encoded by CYP3A5 or CYP3A4. PMID 8689807, 3196361, 8185679, 18256203, 17635335.
- 4-OH-midazolam [endoplasmic reticulum] => 4-OH-midazolam [cytosol]. 4OHMDZitr, no gene assigned. Closed in the default model.
- 4-OH-midazolam [cytosol] => 4-OH-midazolam [extracellular]. efflux of 4-OH-midazolam into hepatic vein, no gene assigned. PMID 18256203, 7199324. Closed in the default model.
- H+ + NADPH + O2 + triol metabolite of pravastatin => 2 H2O + NADP+ + 3-keto-5,6,-dihydroxy-pravastatin in the endoplasmic reticulum. oxidation of triol metabolite to 3-keto-5,6,-dihydroxy-pravastatin in hepatocytes (EC 1.14.13.-), encoded by CYP3A4. PMID 9929499, 1680649, 9804052, 11192474. Closed in the default model.
- 3-keto-5,6,-dihydroxy-pravastatin [endoplasmic reticulum] => 3-keto-5,6,-dihydroxy-pravastatin [cytosol]. 56DHPVSitr, no gene assigned. Closed in the default model.
- ATP [cytosol] + H2O [cytosol] + 3-keto-5,6,-dihydroxy-pravastatin [cytosol] => ADP [cytosol] + H+ [cytosol] + Pi [cytosol] + 3-keto-5,6,-dihydroxy-pravastatin [extracellular]. efflux of 3-keto-5,6,-dihydroxy-pravastatin into bile, encoded by ABCC2 or ABCB11 or ABCG2. PMID 16714062, 17177112. Closed in the default model.
- 3-keto-5,6,-dihydroxy-pravastatin [cytosol] => 3-keto-5,6,-dihydroxy-pravastatin [extracellular]. exit of 3-keto-5,6,-dihydroxy-pravastatin into hepatic vein, no gene assigned. PMID 1680649, 11192473, 9804052, 16714062, 18563955. Closed in the default model.
- UDP-glucuronate + 5-hydroxy-fluvastatin => H+ + UDP + 5-hydroxy-fluvastatin-glucuronide in the endoplasmic reticulum. glucuronidation of 5-hydroxy-fluvastatin, no gene assigned. PMID 8104114. Closed in the default model.
- H+ + NADPH + O2 + fluvastatin => H2O + NADP+ + 5-hydroxy-fluvastatin in the endoplasmic reticulum. oxidation of fluvastatin to 5-hydroxy-fluvastatin in hepatocytes (EC 1.14.13.-, 1.14.14.1), encoded by CYP2D6 or CYP2C9 or CYP2C8 or CYP3A4. PMID 10064574, 11368292, 8104114, 9804052. Closed in the default model.
- UDP-glucuronate + 5-hydroxy-fluvastatin => H+ + UDP + 6-hydroxy-fluvastatin-glucuronide in the endoplasmic reticulum. glucuronidation of 6-hydroxy-fluvastatin, no gene assigned. PMID 8104114. Closed in the default model.
- 5-hydroxy-fluvastatin [endoplasmic reticulum] => 5-hydroxy-fluvastatin [cytosol]. 5OHFVSitr, no gene assigned. Closed in the default model.
- ATP [cytosol] + H2O [cytosol] + 5-hydroxy-fluvastatin [cytosol] => ADP [cytosol] + H+ [cytosol] + Pi [cytosol] + 5-hydroxy-fluvastatin [extracellular]. efflux of 5-hydroxy-fluvastatin into bile for excretion into faeces, no gene assigned. Closed in the default model.
- ATP [cytosol] + H2O [cytosol] + 6-alpha-OH-gliclazide [cytosol] => ADP [cytosol] + H+ [cytosol] + Pi [cytosol] + 6-alpha-OH-gliclazide [extracellular]. excretion of 6-alpha-OH-gliclazide into bile, no gene assigned. PMID 1794262. Closed in the default model.
- H+ + NADPH + O2 + Gliclazide => H2O + NADP+ + 6-alpha-OH-gliclazide in the endoplasmic reticulum. oxidation of gliclazide to 6-alpha-OH-gliclazide in hepatocytes, no gene assigned. PMID 18204476, 1794262, 17517049, 8825191, 3984386. Closed in the default model.
- 6-alpha-OH-gliclazide [endoplasmic reticulum] => 6-alpha-OH-gliclazide [cytosol]. 6AHGLZitr, no gene assigned. Closed in the default model.
- 6-alpha-OH-gliclazide [cytosol] => 6-alpha-OH-gliclazide [extracellular]. excretion of 6-alpha-OH-gliclazide into hepatic vein, no gene assigned. PMID 8825191. Closed in the default model.
- ATP [cytosol] + H2O [cytosol] + 6-beta-OH-gliclazide [cytosol] => ADP [cytosol] + H+ [cytosol] + Pi [cytosol] + 6-beta-OH-gliclazide [extracellular]. excretion of 6-beta-OH-gliclazide into bile, no gene assigned. PMID 1794262. Closed in the default model.
- ATP [cytosol] + H2O [cytosol] + 6-beta-OH-gliclazide-glucuronide [cytosol] => ADP [cytosol] + H+ [cytosol] + Pi [cytosol] + 6-beta-OH-gliclazide-glucuronide [extracellular]. excretion of 6-beta-OH-gliclazide-glucuronide into bile, no gene assigned. PMID 1794262. Closed in the default model.
- UDP-glucuronate + 6-beta-OH-gliclazide => H+ + UDP + 6-beta-OH-gliclazide-glucuronide in the endoplasmic reticulum. glucuronidation of 6-beta-OH-gliclazide-glucuronide in hepatocytes, no gene assigned. PMID 3984386. Closed in the default model.
- 6-beta-OH-gliclazide-glucuronide [endoplasmic reticulum] => 6-beta-OH-gliclazide-glucuronide [cytosol]. 6BHGLZGLCitr, no gene assigned. Closed in the default model.
- 6-beta-OH-gliclazide-glucuronide [cytosol] => 6-beta-OH-gliclazide-glucuronide [extracellular]. excretion of 6-beta-OH-gliclazide-glucuronide into hepatic vein, no gene assigned. PMID 8825191. Closed in the default model.
- H+ + NADPH + O2 + Gliclazide => H2O + NADP+ + 6-beta-OH-gliclazide in the endoplasmic reticulum. oxidation of gliclazide to 6-beta-OH-gliclazide in hepatocytes (EC 1.14.13.-, 1.14.14.1), encoded by CYP2D6 or CYP2C9 or CYP2C8 or CYP2C19. PMID 18204476, 1794262, 17517049, 8825191, 3984386. Closed in the default model.
- 6-beta-OH-gliclazide [endoplasmic reticulum] => 6-beta-OH-gliclazide [cytosol]. 6BHGLZitr, no gene assigned. Closed in the default model.
- 6-beta-OH-gliclazide [cytosol] => 6-beta-OH-gliclazide [extracellular]. excretion of 6-beta-OH-gliclazide into hepatic vein, no gene assigned. PMID 8825191. Closed in the default model.
- NADPH + 2 O2 + 6'-exomethylene-simvastatin-lactone form => H2O2 + NADP+ + 6'-beta-carboxy-simvastatin-lactone form in the endoplasmic reticulum. oxidation of 6-exomethylene simvastatin to 6-beta-hydroxy carboxy simvastatin lactone form (EC 1.14.13.-, 1.14.14.1), encoded by CYP2D6 or CYP3A5 or CYP2C8 or CYP3A4. PMID 9321523, 9804052, 1976071, 1971563, 15998357, 9217719, 16388406. Closed in the default model.
- ATP [cytosol] + H2O [cytosol] + 6-epipravastatin [cytosol] => ADP [cytosol] + H+ [cytosol] + Pi [cytosol] + 6-epipravastatin [extracellular]. efflux of 6-epipravastatin into bile, encoded by ABCC2 or ABCB11 or ABCG2. PMID 16714062, 17177112. Closed in the default model.
- HCO3- [cytosol] + 6-epipravastatin [extracellular] => HCO3- [extracellular] + 6-epipravastatin [cytosol]. uptake of 6-epi-pravastatin by hepatocytes, encoded by SLCO1B1 or SLCO2B1. PMID 17177112. Closed in the default model.
- 6-epipravastatin [cytosol] => 6-epipravastatin [extracellular]. 6-epi-pravastatin exit into portal blood, no gene assigned. PMID 11192473. Closed in the default model.
- pravastatin => 6-epipravastatin in the cytosol. isomerization of pravastatin to 6-epi-pravastatin in hepatocytes, no gene assigned. PMID 9929499, 1680649, 11192473, 9804052. Closed in the default model.
- H+ + H2O + NADPH + O2 + 6'-exomethylene-simvastatin-lactone form => H2O2 + NADP+ + 6'-beta-hydroxy-methyl-simvastatin-lactone form in the endoplasmic reticulum. oxidation of 6-exomethylene simvastatin to 6-beta-hydroxy methyl simvastatin (EC 1.14.13.-, 1.14.14.1), encoded by CYP2D6 or CYP3A5 or CYP2C8 or CYP3A4. PMID 9321523, 9804052, 1976071, 1971563, 15998357, 9217719, 16388406. Closed in the default model.
- H2O + 6'-beta-hydroxy simvastatin lactone => H+ + 6'-beta-hydroxy simvastatin acid in the cytosol. conversion of 6-beta-hydroxy simvastatin lactone to acid form (EC 3.1.1.2), encoded by PON3. PMID 1976071, 9321523. Closed in the default model.
- ATP [cytosol] + H2O [cytosol] + 6'-beta-hydroxy simvastatin acid [cytosol] => ADP [cytosol] + H+ [cytosol] + Pi [cytosol] + 6'-beta-hydroxy simvastatin acid [extracellular]. efflux of 6-beta-hydroxy simvastatin acid into bile, no gene assigned. Closed in the default model.
- H+ + NADPH + O2 + simvastatin lactone form => H2O + NADP+ + 6'-beta-hydroxy simvastatin lactone in the endoplasmic reticulum. oxidation of simvastatin to 6-beta-hydroxy simvastatin (EC 1.14.13.-, 1.14.14.1), encoded by CYP2D6 or CYP3A5 or CYP2C8 or CYP3A4. PMID 9321523, 9804052, 1976071, 1971563, 15998357, 9217719, 16388406. Closed in the default model.
- 6'-beta-hydroxy simvastatin lactone [endoplasmic reticulum] => 6'-beta-hydroxy simvastatin lactone [cytosol]. 6HSMVitr, no gene assigned. Closed in the default model.
- H+ + NADPH + O2 + simvastatin lactone form => 2 H2O + NADP+ + 6'-exomethylene-simvastatin-lactone form in the endoplasmic reticulum. oxidation of simvastatin to 6-exomethylene lactone form (EC 1.14.13.-, 1.14.14.1), encoded by CYP2D6 or CYP3A5 or CYP2C8 or CYP3A4. PMID 9321523, 9804052, 1976071, 1971563, 15998357, 9217719, 16388406. Closed in the default model.
- H+ + NADPH + O2 + fluvastatin => H2O + NADP+ + 6-hydroxy-fluvastatin in the endoplasmic reticulum. oxidation of fluvastatin to 6-hydroxy-fluvastatin in hepatocytes (EC 1.14.13.-), encoded by CYP2C9. PMID 10064574, 11368292, 8104114, 9804052. Closed in the default model.
- ATP [cytosol] + H2O [cytosol] + 7-alpha-OH-gliclazide [cytosol] => ADP [cytosol] + H+ [cytosol] + Pi [cytosol] + 7-alpha-OH-gliclazide [extracellular]. excretion of 7-alpha-OH-gliclazide into bile, no gene assigned. PMID 1794262. Closed in the default model.
- H+ + NADPH + O2 + Gliclazide => H2O + NADP+ + 7-alpha-OH-gliclazide in the endoplasmic reticulum. oxidation of gliclazide to 7-alpha-OH-gliclazide in hepatocytes, no gene assigned. PMID 18204476, 1794262, 17517049, 8825191, 3984386. Closed in the default model.
- 7-alpha-OH-gliclazide [endoplasmic reticulum] => 7-alpha-OH-gliclazide [cytosol]. 7AHGLZitr, no gene assigned. Closed in the default model.
- 7-alpha-OH-gliclazide [cytosol] => 7-alpha-OH-gliclazide [extracellular]. excretion of 7-alpha-OH-gliclazide into hepatic vein, no gene assigned. PMID 8825191. Closed in the default model.
- ATP [cytosol] + H2O [cytosol] + 7-beta-OH-gliclazide [cytosol] => ADP [cytosol] + H+ [cytosol] + Pi [cytosol] + 7-beta-OH-gliclazide [extracellular]. excretion of 7-beta-OH-gliclazide into bile, no gene assigned. PMID 1794262. Closed in the default model.
- ATP [cytosol] + H2O [cytosol] + 7-beta-OH-gliclazide-glucuronide [cytosol] => ADP [cytosol] + H+ [cytosol] + Pi [cytosol] + 7-beta-OH-gliclazide-glucuronide [extracellular]. excretion of 7-beta-OH-gliclazide-glucuronide into bile, no gene assigned. PMID 1794262. Closed in the default model.
- UDP-glucuronate + 7-beta-OH-gliclazide => H+ + UDP + 7-beta-OH-gliclazide-glucuronide in the endoplasmic reticulum. glucuronidation of 7-beta-OH-gliclazide-glucuronide in hepatocytes, no gene assigned. PMID 3984386. Closed in the default model.
- 7-beta-OH-gliclazide-glucuronide [endoplasmic reticulum] => 7-beta-OH-gliclazide-glucuronide [cytosol]. 7BHGLZGLCitr, no gene assigned. Closed in the default model.
- 7-beta-OH-gliclazide-glucuronide [cytosol] => 7-beta-OH-gliclazide-glucuronide [extracellular]. excretion of 7-beta-OH-gliclazide-glucuronide into hepatic vein, no gene assigned. PMID 8825191. Closed in the default model.
- H+ + NADPH + O2 + Gliclazide => H2O + NADP+ + 7-beta-OH-gliclazide in the endoplasmic reticulum. oxidation of gliclazide to 7-beta-OH-gliclazide in hepatocytes (EC 1.14.13.-, 1.14.14.1), encoded by CYP2C9 or CYP2C8 or CYP2C19. PMID 18204476, 1794262, 17517049, 8825191, 3984386. Closed in the default model.
- 7-beta-OH-gliclazide [endoplasmic reticulum] => 7-beta-OH-gliclazide [cytosol]. 7BHGLZitr, no gene assigned. Closed in the default model.
- 7-beta-OH-gliclazide [cytosol] => 7-beta-OH-gliclazide [extracellular]. excretion of 7-beta-OH-gliclazide into hepatic vein, no gene assigned. PMID 8825191. Closed in the default model.
- ATP [cytosol] + H2O [cytosol] + acetaminophen/paracetamol [cytosol] => ADP [cytosol] + H+ [cytosol] + Pi [cytosol] + acetaminophen/paracetamol [extracellular]. efflux of acetaminophen by P-gp from the enterocytes into lumen (EC 3.6.3.44), encoded by ABCB1. PMID 16930294, 20955690.
- acetaminophen/paracetamol [extracellular] <=> acetaminophen/paracetamol [cytosol]. uptake of acetaminophen by enterocytes, no gene assigned. PMID 8165189, 34689.
- acetaminophen/paracetamol [cytosol] => acetaminophen/paracetamol [endoplasmic reticulum]. ACMPitr, no gene assigned. Closed in the default model.
- UDP-glucuronate + acetaminophen/paracetamol => H+ + UDP + Acetaminophen glucuronide in the endoplasmic reticulum. glucuronidation of acetaminophen in hepatocytes (EC 2.4.1.17), encoded by UGT1A6 or UGT1A9 or UGT1A1. PMID 11714888, 11215692. Closed in the default model.
- Acetaminophen glucuronide [endoplasmic reticulum] => Acetaminophen glucuronide [cytosol]. ACMPGLUitr, no gene assigned. Closed in the default model.
- ATP [cytosol] + H2O [cytosol] + Acetaminophen glucuronide [cytosol] => ADP [cytosol] + H+ [cytosol] + Pi [cytosol] + Acetaminophen glucuronide [extracellular]. efflux of acetaminophen-glucuronide-conjugate from enterocytes into portal blood, encoded by ABCC3. Closed in the default model.
- ATP [cytosol] + H2O [cytosol] + Acetaminophen glucuronide [extracellular] => ADP [cytosol] + H+ [cytosol] + Pi [cytosol] + Acetaminophen glucuronide [cytosol]. uptake of acetaminophen-glucuronide-conjugate by the hepatocytes, encoded by ABCC3. Closed in the default model.
- H+ + NADPH + O2 + acetaminophen/paracetamol => 2 H2O + NADP+ + NAPQI in the endoplasmic reticulum. NAPQIhr, no gene assigned. Closed in the default model.
- 5 H+ + 6 NADPH + O2 + SAM + NAPQI + PAPS => 5 H2O + 6 NADP+ + SAH + thiomethyl-conjugate-acetaminophen + PAP in the endoplasmic reticulum. TMACMPhr, no gene assigned. Closed in the default model.
- PAP [endoplasmic reticulum] => PAP [cytosol]. PAPitr, no gene assigned. Closed in the default model.
- UDP-glucuronate + thiomethyl-conjugate-acetaminophen => H+ + UDP + glucuronide-thiomethyl-acetaminophen conjugate in the endoplasmic reticulum. glucuronidation of thiomethyl-acetaminophen conjugate in hepatocytes, no gene assigned. PMID 1026559. Closed in the default model.
- H+ + NADPH + O2 + thiomethyl-conjugate-acetaminophen => H2O + NADP+ + thiomethyl-sulphoxide-conjugate-acetaminophen in the endoplasmic reticulum. formation of thiomethyl-sulphoxide-conjugate of acetaminophen in hepatocytes, no gene assigned. PMID 11215692. Closed in the default model.
- UDP-glucuronate + thiomethyl-sulphoxide-conjugate-acetaminophen => H+ + UDP + thiomethyl-sulphoxide-acetaminophen-glucuronide in the endoplasmic reticulum. glucuronidation of thiomethyl-sulphoxide-conjugate of acetaminophen in hepatocytes, no gene assigned. PMID 1026559. Closed in the default model.
- thiomethyl-sulphoxide-conjugate-acetaminophen [endoplasmic reticulum] => thiomethyl-sulphoxide-conjugate-acetaminophen [cytosol]. THSACMPitr, no gene assigned. Closed in the default model.
- thiomethyl-conjugate-acetaminophen [endoplasmic reticulum] => thiomethyl-conjugate-acetaminophen [cytosol]. TMACMPitr, no gene assigned. Closed in the default model.
- ATP [cytosol] + H2O [cytosol] + acetaminophen/paracetamol [extracellular] => ADP [cytosol] + H+ [cytosol] + Pi [cytosol] + acetaminophen/paracetamol [cytosol]. uptake of acetaminophen by the hepatocytes, encoded by ABCC3. Closed in the default model.
- acetaminophen-glutathione-conjugate [extracellular] => acetaminophen-glutathione-conjugate [cytosol]. uptake of acetaminophen-glutathione-conjugate into the enterocytes, no gene assigned. PMID 533560. Closed in the default model.
- ATP [cytosol] + H2O [cytosol] + acetaminophen-glutathione-conjugate [cytosol] => ADP [cytosol] + H+ [cytosol] + Pi [cytosol] + acetaminophen-glutathione-conjugate [extracellular]. efflux of acetaminophen-glutathione-conjugate from enterocytes into portal blood, encoded by ABCC3. Closed in the default model.
- ATP [cytosol] + H2O [cytosol] + acetaminophen-glutathione-conjugate [extracellular] => ADP [cytosol] + H+ [cytosol] + Pi [cytosol] + acetaminophen-glutathione-conjugate [cytosol]. uptake of acetaminophen-glutathione-conjugate by the hepatocytes, encoded by ABCC3. Closed in the default model.
- acetaminophen-glutathione-conjugate [cytosol] => acetaminophen-glutathione-conjugate [endoplasmic reticulum]. ACMPGLUTitr, no gene assigned. Closed in the default model.
- acetaminophen-glutathione-conjugate => glutamate + cysteine-conjugate-acetaminophen + glycine in the endoplasmic reticulum. ACMPGLUTTRsc, no gene assigned. Closed in the default model.
- glycine [endoplasmic reticulum] => glycine [cytosol]. GLYitr, no gene assigned. Closed in the default model.
- cysteine-conjugate-acetaminophen [endoplasmic reticulum] => cysteine-conjugate-acetaminophen [cytosol]. CYSACMPitr, no gene assigned. Closed in the default model.
- acetyl-CoA + cysteine-conjugate-acetaminophen => CoA + H+ + acetaminophen-mercapturate-conjugate/N-acetyl-cysteine-acetaminophen in the cytosol. acetylation of cysteine-conjugate-acetaminophen in hepatocytes, no gene assigned. PMID 11215692. Closed in the default model.
- ATP [cytosol] + H2O [cytosol] + acetaminophen-mercapturate-conjugate/N-acetyl-cysteine-acetaminophen [cytosol] => ADP [cytosol] + H+ [cytosol] + Pi [cytosol] + acetaminophen-mercapturate-conjugate/N-acetyl-cysteine-acetaminophen [extracellular]. efflux of acetaminophen-mercapturate-conjugate from enterocytes into portal blood, encoded by ABCC3. Closed in the default model.
- ATP [cytosol] + H2O [cytosol] + acetaminophen-mercapturate-conjugate/N-acetyl-cysteine-acetaminophen [extracellular] => ADP [cytosol] + H+ [cytosol] + Pi [cytosol] + acetaminophen-mercapturate-conjugate/N-acetyl-cysteine-acetaminophen [cytosol]. uptake of acetaminophen-mercapturate-conjugate by the hepatocytes, encoded by ABCC3. Closed in the default model.
- ATP [cytosol] + H2O [cytosol] + cysteine-conjugate-acetaminophen [cytosol] => ADP [cytosol] + H+ [cytosol] + Pi [cytosol] + cysteine-conjugate-acetaminophen [extracellular]. efflux of cysteine-conjugate-acetaminophen into hepatic vein, no gene assigned. PMID 1026559, 11215692. Closed in the default model.
- H+ + NADPH + O2 + AM1 (cyclosporine) => H2O + NADP+ + AM19 (cyclosporine) in the endoplasmic reticulum. alternative pathway for formation of AM19 from AM1 in hepatocytes (EC 1.14.13.-, 1.14.14.1), encoded by CYP3A5 or CYP3A4. PMID 8595701.
- AM19 (cyclosporine) [endoplasmic reticulum] <=> AM19 (cyclosporine) [cytosol]. AM19CSitr, no gene assigned.
- ATP [cytosol] + H2O [cytosol] + AM19 (cyclosporine) [cytosol] => ADP [cytosol] + H+ [cytosol] + Pi [cytosol] + AM19 (cyclosporine) [extracellular]. efflux of AM19-cyclosporine into bile, no gene assigned. PMID 8361996, 8595701, 3276417, 1788988. Closed in the default model.
- AM19 (cyclosporine) [cytosol] <=> AM19 (cyclosporine) [extracellular]. efflux of AM19-cyclosporine into hepatic vein, no gene assigned. PMID 8361996, 8595701, 3276417, 1788988.
- H+ + NADPH + O2 + AM9 (cyclosporine) => H2O + NADP+ + AM19 (cyclosporine) in the endoplasmic reticulum. oxidation of AM9 to AM19 (cyclosporine) in hepatocytes, no gene assigned. PMID 8361996, 2568911, 10503812. Closed in the default model.
- H+ + SAH + AM1A (cyclosporine) => SAM + AM1A4N (cyclosporine) in the cytosol. demethylation of AM1A to AM1A4N in hepatocytes, no gene assigned. PMID 8361996, 2568911, 10503812. Closed in the default model.
- ATP [cytosol] + H2O [cytosol] + AM1A4N (cyclosporine) [cytosol] => ADP [cytosol] + H+ [cytosol] + Pi [cytosol] + AM1A4N (cyclosporine) [extracellular]. efflux of AM1A4N-cyclosporine into bile, no gene assigned. PMID 1788988, 8361996, 8595701, 3276417. Closed in the default model.
- O2 + AM1c (cyclosporine) => H+ + H2O + AM1Ac (cyclosporine) in the endoplasmic reticulum. oxidation of AM1c to AM1Ac in hepatocytes (alternative mechanism), no gene assigned. PMID 8595701, 8361996. Closed in the default model.
- NADPH + O2 + AM1AL (cyclosporine) => H2O + NADP+ + AM1A (cyclosporine) in the endoplasmic reticulum. formation of AM1A-cyclosporine in hepatocytes, no gene assigned. PMID 8361996, 2568911, 10503812. Closed in the default model.
- AM1A (cyclosporine) [endoplasmic reticulum] => AM1A (cyclosporine) [cytosol]. AM1ACSitr, no gene assigned. Closed in the default model.
- ATP [cytosol] + H2O [cytosol] + AM1A (cyclosporine) [cytosol] => ADP [cytosol] + H+ [cytosol] + Pi [cytosol] + AM1A (cyclosporine) [extracellular]. efflux of AM1A-cyclosporine into bile, no gene assigned. PMID 8361996, 8595701, 3276417, 1788988. Closed in the default model.
- AM1A (cyclosporine) [cytosol] => AM1A (cyclosporine) [extracellular]. efflux of AM1A (cyclosporine) into portal blood, no gene assigned. PMID 8849485, 1389941, 8361996, 8595701. Closed in the default model.
- NADP+ + AM1 (cyclosporine) => H+ + NADPH + AM1AL (cyclosporine) in the cytosol. formation of AM1AL-cyclosporine in hepatocytes, no gene assigned. PMID 8361996, 2568911, 10503812. Closed in the default model.
- ATP [cytosol] + H2O [cytosol] + AM1AL (cyclosporine) [cytosol] => ADP [cytosol] + H+ [cytosol] + Pi [cytosol] + AM1AL (cyclosporine) [extracellular]. efflux of AM1AL-cyclosporine into bile, no gene assigned. PMID 1788988, 8361996, 8595701, 3276417. Closed in the default model.
- AM1AL (cyclosporine) [cytosol] => AM1AL (cyclosporine) [extracellular]. efflux of AM1AL (cyclosporine) into portal blood, no gene assigned. PMID 8849485, 1389941, 8361996, 8595701. Closed in the default model.
- AM1AL (cyclosporine) [cytosol] => AM1AL (cyclosporine) [endoplasmic reticulum]. AM1ALCSitr, no gene assigned. Closed in the default model.
- H+ + SAH + AM1c9 (cyclosporine) => SAM + AM1c4N9 (cyclosporine) in the cytosol. demethylation of AM1c9 to AM1c4N9 in hepatocytes (alternative mechanism), no gene assigned. PMID 8595701, 8361996. Closed in the default model.
- ATP [cytosol] + H2O [cytosol] + AM1c4N9 (cyclosporine) [cytosol] => ADP [cytosol] + H+ [cytosol] + Pi [cytosol] + AM1c4N9 (cyclosporine) [extracellular]. efflux of AM1c4N9-cyclosporine into bile, no gene assigned. PMID 1788988, 8361996, 8595701, 3276417. Closed in the default model.
- H+ + NADPH + O2 + AM1c (cyclosporine) => H2O + NADP+ + AM1c9 (cyclosporine) in the endoplasmic reticulum. oxidation of AM1c to AM1c9 in hepatocytes (alternative mechanism), no gene assigned. PMID 8595701, 8361996. Closed in the default model.
- AM1c9 (cyclosporine) [endoplasmic reticulum] => AM1c9 (cyclosporine) [cytosol]. AM1C9CSitr, no gene assigned. Closed in the default model.
- ATP [cytosol] + H2O [cytosol] + AM1c9 (cyclosporine) [cytosol] => ADP [cytosol] + H+ [cytosol] + Pi [cytosol] + AM1c9 (cyclosporine) [extracellular]. efflux of AM1c9-cyclosporine into bile, no gene assigned. PMID 8361996, 8595701, 3276417, 1788988. Closed in the default model.
- AM1c9 (cyclosporine) [cytosol] => AM1c9 (cyclosporine) [extracellular]. efflux of AM1c9-cyclosporine into hepatic vein, no gene assigned. PMID 8361996, 8595701, 3276417, 1788988. Closed in the default model.
- H+ + NADPH + O2 + cyclosporine => H2O + NADP+ + AM1c (cyclosporine) in the endoplasmic reticulum. oxidation of cyclosporine to AM1c in hepatocytes, no gene assigned. PMID 8361996, 2568911, 10503812. Closed in the default model.
- UDP-glucuronate + AM1c (cyclosporine) => H+ + UDP + AM1c-glucuronide (cyclosporine) in the endoplasmic reticulum. glucuronidation of AM1c in hepatocytes, no gene assigned. PMID 8361996. Closed in the default model.
- AM1c (cyclosporine) [endoplasmic reticulum] => AM1c (cyclosporine) [cytosol]. AM1CCSitr, no gene assigned. Closed in the default model.
- ATP [cytosol] + H2O [cytosol] + AM1c (cyclosporine) [cytosol] => ADP [cytosol] + H+ [cytosol] + Pi [cytosol] + AM1c (cyclosporine) [extracellular]. efflux of AM1c-cyclosporine into bile, no gene assigned. PMID 8361996, 8595701, 3276417, 1788988. Closed in the default model.
- AM1c (cyclosporine) [cytosol] => AM1c (cyclosporine) [extracellular]. efflux of AM1c-cyclosporine into hepatic vein, no gene assigned. PMID 8361996, 8595701, 3276417, 1788988. Closed in the default model.
- H+ + NADPH + O2 + cyclosporine => H2O + NADP+ + AM1 (cyclosporine) in the endoplasmic reticulum. oxidation of cyclosporine to AM1 in hepatocytes (EC 1.14.13.-, 1.14.14.1), encoded by CYP3A5 or CYP3A4. PMID 8361996, 2568911, 10503812.
- AM1 (cyclosporine) [endoplasmic reticulum] => AM1 (cyclosporine) [cytosol]. AM1CSAitr, no gene assigned. Closed in the default model.
- AM1 (cyclosporine) [cytosol] => AM1 (cyclosporine) [extracellular]. efflux of AM1 (cyclosporine) into portal blood, no gene assigned. PMID 8849485, 1389941, 8361996, 8595701. Closed in the default model.
- ATP [cytosol] + H2O [cytosol] + AM1 (cyclosporine) [cytosol] => ADP [cytosol] + H+ [cytosol] + Pi [cytosol] + AM1 (cyclosporine) [extracellular]. efflux of AM1-cyclosporine into bile, no gene assigned. PMID 8361996, 8595701, 3276417, 1788988. Closed in the default model.
- H+ + SAH + AM9 (cyclosporine) => SAM + AM4N9 (cyclosporine) in the cytosol. demethylation of AM9 to AM4N9 in hepatocytes, no gene assigned. PMID 8361996, 2568911, 10503812.
- AM4N9 (cyclosporine) [cytosol] <=> AM4N9 (cyclosporine) [extracellular]. efflux of AM4N9-cyclosporine into hepatic vein, no gene assigned. PMID 8361996, 8595701, 3276417, 1788988.
- ATP [cytosol] + H2O [cytosol] + AM4N9 (cyclosporine) [cytosol] => ADP [cytosol] + H+ [cytosol] + Pi [cytosol] + AM4N9 (cyclosporine) [extracellular]. efflux of AM4N9-cyclosporine into bile, no gene assigned. PMID 8361996, 8595701, 3276417, 1788988. Closed in the default model.
- H+ + NADPH + O2 + AM4N (cyclosporine) => H2O + NADP+ + AM4N9 (cyclosporine) in the endoplasmic reticulum. oxidation of AM4N to AM4N9 in hepatocytes, no gene assigned. PMID 8361996, 2568911, 10503812. Closed in the default model.
- AM4N9 (cyclosporine) [endoplasmic reticulum] => AM4N9 (cyclosporine) [cytosol]. AM4N9CSitr, no gene assigned. Closed in the default model.
- H+ + SAH + cyclosporine => SAM + AM4N (cyclosporine) in the cytosol. demethylation of cyclosporine to AM4N in hepatocytes, no gene assigned. PMID 8361996, 2568911, 10503812. Closed in the default model.
- ATP [cytosol] + H2O [cytosol] + AM4N (cyclosporine) [cytosol] => ADP [cytosol] + H+ [cytosol] + Pi [cytosol] + AM4N (cyclosporine) [extracellular]. efflux of AM4N-cyclosporine into bile, no gene assigned. PMID 8361996, 8595701, 3276417, 1788988. Closed in the default model.
- AM4N (cyclosporine) [cytosol] => AM4N (cyclosporine) [extracellular]. efflux of AM4N (cyclosporine) into portal blood, no gene assigned. PMID 8849485, 1389941, 8361996, 8595701. Closed in the default model.
- AM4N (cyclosporine) [cytosol] => AM4N (cyclosporine) [endoplasmic reticulum]. AM4NCSitr, no gene assigned. Closed in the default model.
- H+ + NADPH + O2 + cyclosporine => H2O + NADP+ + AM9 (cyclosporine) in the endoplasmic reticulum. oxidation of cyclosporine to AM9 in hepatocytes (EC 1.14.13.-, 1.14.14.1), encoded by CYP3A5 or CYP3A4. PMID 8361996, 2568911, 10503812.
- AM9 (cyclosporine) [endoplasmic reticulum] <=> AM9 (cyclosporine) [cytosol]. AM9CSAitr, no gene assigned.
- ATP [cytosol] + H2O [cytosol] + AM9 (cyclosporine) [cytosol] => ADP [cytosol] + H+ [cytosol] + Pi [cytosol] + AM9 (cyclosporine) [extracellular]. efflux of AM9-cyclosporine into bile, no gene assigned. PMID 8361996, 8595701, 3276417, 1788988. Closed in the default model.
- AM9 (cyclosporine) [cytosol] => AM9 (cyclosporine) [extracellular]. efflux of AM9 (cyclosporine) into portal blood, no gene assigned. PMID 8849485, 1389941, 8361996, 8595701. Closed in the default model.
- H+ [extracellular] + atorvastatin-acid [extracellular] <=> H+ [cytosol] + atorvastatin-acid [cytosol]. uptake of atorvastatin by enterocytes by MCT1, encoded by SLC16A1. PMID 10751037, 14695265, 9639576.
- ATP [cytosol] + H2O [cytosol] + atorvastatin-acid [cytosol] => ADP [cytosol] + H+ [cytosol] + Pi [cytosol] + atorvastatin-acid [extracellular]. efflux of atorvastatin acid by P-gp from the enterocytes into lumen (EC 3.6.3.44), encoded by ABCB1. PMID 10751037, 15616150.
- HCO3- [cytosol] + atorvastatin-acid [extracellular] => HCO3- [extracellular] + atorvastatin-acid [cytosol]. uptake of atorvastatin by enterocytes, encoded by SLCO2B1. Closed in the default model.
- ATP + atorvastatin-acid => AMP + PPi + atorvastatin-lactone in the cytosol. lactonization of atorvastatin in hepatocytes, no gene assigned. PMID 11038166, 14531725, 11950779. Closed in the default model.
- H2O + atorvastatin-lactone => H+ + atorvastatin-acid in the cytosol. conversion of lactone to acid form of atorvastatin in hepatocytes (EC 3.1.1.2), encoded by PON3. PMID 11038166, 14531725, 11950779. Closed in the default model.
- atorvastatin-acid [cytosol] <=> atorvastatin-acid [endoplasmic reticulum]. ATVACIDitr, no gene assigned.
- UDP-glucuronate + atorvastatin-acid => UDP + atorvastatin-acyl-glucuronide / G2 in the endoplasmic reticulum. glucuronidation of atorvastatin to atorvastatin acyl glucuronide (G2) in hepatocytes (EC 2.4.1.17), encoded by UGT2B7 or UGT1A1 or UGT1A8 or UGT1A3 or UGT1A4. PMID 17470524. Closed in the default model.
- atorvastatin-acyl-glucuronide / G2 => glucuronate + atorvastatin-lactone in the endoplasmic reticulum. spontaneous conversion of glucuronide (G2) to lactone form of atorvastatin, no gene assigned. PMID 17470524. Closed in the default model.
- UDP-glucuronate + atorvastatin-lactone => H+ + UDP + atorvastatin-lactone-ether-glucuronide / G3 in the endoplasmic reticulum. glucuronidation of atorvastatin lactone to atorvastain lactone ether glucuronide (G3) in hepatocytes (EC 2.4.1.17), encoded by UGT2B7 or UGT1A1 or UGT1A8 or UGT1A3 or UGT1A4. PMID 17470524. Closed in the default model.
- H2O + atorvastatin-lactone-ether-glucuronide / G3 => glucuronate + atorvastatin-lactone in the endoplasmic reticulum. spontaneous conversion of atorvastain lactone ether glucuronide (G3) to atorvastatin-lactone in hepatocytes, no gene assigned. PMID 17470524. Closed in the default model.
- atorvastatin-lactone [cytosol] <=> atorvastatin-lactone [endoplasmic reticulum]. ATVLACitr, no gene assigned.
- 2 UDP-glucuronate + atorvastatin-acid => 2 H+ + 2 UDP + atorvastatin-ether-glucuronide -G1 in the endoplasmic reticulum. glucuronidation of atorvastatin to atorvastatin ether glucuronide (G1) in hepatocytes (EC 2.4.1.17), encoded by UGT1A9 or UGT1A3 or UGT1A4. PMID 17470524. Closed in the default model.
- 2 H2O + atorvastatin-ether-glucuronide -G1 => 2 glucuronate + atorvastatin-acid in the endoplasmic reticulum. spontaneous conversion of atorvastatin ether glucuronide (G1) to atorvastatin-acid, no gene assigned. PMID 17470524. Closed in the default model.
- atorvastatin-lactone [extracellular] <=> atorvastatin-lactone [cytosol]. passive diffusion of atorvastatin lactone into hepatocytes, no gene assigned. PMID 21710988, 14531725.
- ATP [cytosol] + H2O [cytosol] + atorvastatin-lactone [cytosol] => ADP [cytosol] + H+ [cytosol] + Pi [cytosol] + atorvastatin-lactone [extracellular]. efflux of atorvastatin lactone by P-gp from the enterocytes into lumen (EC 3.6.3.44), encoded by ABCB1. PMID 15616150.
- HCO3- [cytosol] + atorvastatin-lactone [extracellular] => HCO3- [extracellular] + atorvastatin-lactone [cytosol]. uptake of atorvastatin-lactone into hepatocytes, encoded by SLCO1B1 or SLCO2B1. Closed in the default model.
- atorvastatin-acid [extracellular] => atorvastatin-acid [cytosol]. passive diffusion of atorvastatin into enterocytes, no gene assigned. PMID 21710988, 14531725. Closed in the default model.
- ATP [cytosol] + H2O [cytosol] + carboxy-gliclazide [cytosol] => ADP [cytosol] + H+ [cytosol] + Pi [cytosol] + carboxy-gliclazide [extracellular]. excretion of carboxy-gliclazide into bile, no gene assigned. PMID 1794262. Closed in the default model.

Subsystem: Drug metabolism